One subsystem of Lactobacillus rhamnosus strain Lrh44 (Tjmoutinho/Lactobacillus), a genome-scale metabolic model of Lacticaseibacillus rhamnosus: 15 reactions and 20 genes.
The model file names no subsystems; reactions are grouped by the subsystem or pathway that their identifiers have in BiGG, VMH, KEGG or MetaCyc, so a group may be only a fragment of its pathway.

- ATP + L-Arabinose <-> ADP + H+ + beta-L-Arabinose 1-phosphate in the cytosol. ATP:L-arabinose 1-phosphotransferase (EC 2.7.1.46), encoded by 47715_._173_._peg_._3147.
- CDPparatose <-> CDPtyvelose in the cytosol. CDP-3,6-dideoxy-D-glucose 2-epimerase (EC 5.1.3.10), encoded by 47715_._173_._peg_._2785 or 47715_._173_._peg_._3038.
- N-Acetyl-D-glucosamine 6-phosphate <-> N-Acetyl-D-glucosamine1-phosphate in the cytosol. N-Acetyl-D-glucosamine 1-phosphate 1,6-phosphomutase (EC 5.4.2.3), encoded by 47715_._173_._peg_._1872 or 47715_._173_._peg_._352.
- UTP + N-Acetyl-D-glucosamine1-phosphate <-> PPi + UDP-N-acetylglucosamine in the cytosol. UTP:N-acetyl-alpha-D-glucosamine-1-phosphate uridylyltransferase (EC 2.7.7.23), encoded by (47715_._173_._peg_._2837 and 47715_._173_._peg_._2837) or 47715_._173_._peg_._3002.
- H2O + UDP-N-acetylglucosamine -> UDP + N-Acetyl-D-mannosamine in the cytosol. UDP-N-acetyl-D-glucosamine 2-epimerase (EC 3.2.1.183, 5.1.3.14), encoded by 47715_._173_._peg_._2785 or 47715_._173_._peg_._3038.
- UDP-N-acetylglucosamine <-> UDP-N-acetyl-D-galactosamine in the cytosol. UDP-N-acetyl-D-glucosamine 4-epimerase (EC 5.1.3.2, 5.1.3.7), encoded by 47715_._173_._peg_._1465 or 47715_._173_._peg_._2778 or 47715_._173_._peg_._2853.
- UDP-N-acetylglucosamine <-> UDP-N-acetyl-D-mannosamine in the cytosol. UDP-N-acetyl-D-glucosamine 2-epimerase (EC 5.1.3.14), encoded by 47715_._173_._peg_._2785 or 47715_._173_._peg_._3038.
- UDP-N-acetylglucosamine + Phosphoenolpyruvate <-> Phosphate + UDP-N-acetylglucosamine enolpyruvate in the cytosol. Phosphoenolpyruvate:UDP-N-acetyl-D-glucosamine 1-carboxyvinyl-transferase (EC 2.5.1.7), encoded by 47715_._173_._peg_._519.
- NADP + UDP-MurNAc <-> NADPH + H+ + UDP-N-acetylglucosamine enolpyruvate in the cytosol. UDP-N-acetylmuramate:NADP+ oxidoreductase (EC 1.1.1.158, 1.3.1.98), encoded by 47715_._173_._peg_._1986 or 47715_._173_._peg_._1987.
- H2O + N-Acetyl-D-glucosamine 6-phosphate <-> Acetate + D-Glucosamine phosphate in the cytosol. N-Acetyl-D-glucosamine-6-phosphate amidohydrolase (EC 3.5.1.25), encoded by 47715_._173_._peg_._124 or 47715_._173_._peg_._734.
- H2O + D-Glucosamine phosphate -> NH3 + D-fructose-6-phosphate in the cytosol. D-glucosamine-6-phosphate aminohydrolase (ketol isomerizing) (EC 3.5.99.6), encoded by 47715_._173_._peg_._978.
- D-Glucosamine1-phosphate <-> D-Glucosamine phosphate in the cytosol. D-Glucosamine 1-phosphate 1,6-phosphomutase (EC 5.4.2.10), encoded by 47715_._173_._peg_._1734 or 47715_._173_._peg_._2389.
- UDP-glucose <-> H2O + UDP-4-oxo-6-deoxy-D-glucose in the cytosol. UDP-glucose 4,6-hydro-lyase (UDP-4-dehydro-6-deoxy-D-glucose-forming) (EC 4.2.1.76), encoded by 47715_._173_._peg_._1938.
- Acetyl-CoA + D-Glucosamine1-phosphate -> CoA + H+ + N-Acetyl-D-glucosamine1-phosphate in the cytosol. Acetyl-CoA:D-glucosamine-1-phosphate N-acetyltransferase (EC 2.3.1.157), encoded by 47715_._173_._peg_._2837 and 47715_._173_._peg_._2837.
- ATP + D-Galacturonate <-> ADP + H+ + D-Galacturonate 1-phosphate in the cytosol. ATP:D-galacturonate 1-phosphotransferase (EC 2.7.1.44), encoded by 47715_._173_._peg_._758.

Genes: 47715_._173_._peg_._3147, 47715_._173_._peg_._2785, 47715_._173_._peg_._3038, 47715_._173_._peg_._1465, 47715_._173_._peg_._2778, 47715_._173_._peg_._2853, 47715_._173_._peg_._1872, 47715_._173_._peg_._352, 47715_._173_._peg_._124, 47715_._173_._peg_._734, 47715_._173_._peg_._978, 47715_._173_._peg_._1938, 47715_._173_._peg_._1986, 47715_._173_._peg_._1987, 47715_._173_._peg_._519, 47715_._173_._peg_._2837, 47715_._173_._peg_._758, 47715_._173_._peg_._1734, 47715_._173_._peg_._2389, 47715_._173_._peg_._3002

Subsystem: Amino sugar and nucleotide sugar metabolism